. (ModelSEED/MicrobiomeNotebooks), a genome-scale metabolic model of an organism or community that the file does not name: subsystems with one or two reactions
The model file names no subsystems; reactions are grouped by the subsystem or pathway that their identifiers have in BiGG, VMH, KEGG or MetaCyc, so a group may be only a fragment of its pathway.

methylglyoxal degradation VI
- NAD + (R)-1,2-Propanediol <-> NADH + H+ + D-Lactaldehyde in the cytosol. (R)-Propane-1,2-diol:NAD+ oxidoreductase (EC 1.1.1.77), encoded by NCJBIN_07500.

S-adenosyl-L-methionine cycle I
- S-Ribosylhomocysteine -> Homocysteine + 4-5-dihydroxy-2-3-pentanedione in the cytosol. S-ribosylhomocysteine lyase (EC 4.4.1.21), encoded by NCJBIN_05475.

superpathway of (Kdo)2-lipid A biosynthesis
- D-Arabinose5-phosphate <-> D-Ribulose5-phosphate in the cytosol. D-arabinose-5-phosphate aldose-ketose-isomerase (EC 5.3.1.13), encoded by NCJBIN_07590.

D-arabinose degradation II
- D-Arabinose <-> D-Ribulose in the cytosol. D-arabinose aldose-ketose-isomerase (EC 5.3.1.3), encoded by NCJBIN_08200.

Taurine and hypotaurine metabolism
- ATP + Acetate <-> ADP + Acetylphosphate in the cytosol. ATP:acetate phosphotransferase (EC 2.7.2.1, 2.7.2.15), encoded by NCJBIN_03025.
- Phosphate + Acetyl-CoA <-> CoA + Acetylphosphate in the cytosol. acetyl-CoA:phosphate acetyltransferase (EC 2.3.1.8), encoded by NCJBIN_03020.

2-deoxy-D-glucose 6-phosphate degradation
- NAD + 2-Deoxy-D-gluconate <-> NADH + H+ + 3-Dehydro-2-deoxy-D-gluconate in the cytosol. 2-deoxy-D-gluconate 3-dehydrogenase (EC 1.1.1.125), encoded by NCJBIN_06265.

Inositol phosphate metabolism
- H2O + Inositol 1-phosphate -> Phosphate + L-Inositol in the cytosol. 1D-myo-Inositol 1-phosphate phosphohydrolase (EC 3.1.3.25), encoded by NCJBIN_19470.
- H2O + Inositol 4-phosphate -> Phosphate + L-Inositol in the cytosol. 1D-myo-Inositol 4-phosphate phosphohydrolase (EC 3.1.3.25), encoded by NCJBIN_19470.

poly(ribitol phosphate) wall teichoic acid biosynthesis I (B. subtilis)
- UDP-N-acetyl-D-mannosamine + Undecaprenyl diphospho N-acetyl-glucosamine <-> UDP + N-Acetyl-beta-D-mannosaminyl-1,4-N-acetyl-D- glucosaminyldiphosphoundecaprenol in the cytosol. UDP-N-acetyl-D-mannosamine:N-acetyl-beta-D-glucosaminyldiphosphoundecaprenol beta-1,4-N-acetylmannosaminyltransferase (EC 2.4.1.187), encoded by NCJBIN_13635 or NCJBIN_19705 or NCJBIN_22305 or NCJBIN_22815.

Steroid hormone biosynthesis
- H2O + Estrone 3-sulfate <-> Sulfate + H+ + Estrone in the cytosol. Estrone 3-sulfate sulfohydrolase (EC 3.1.6.1, 3.1.6.2), encoded by NCJBIN_00965 or NCJBIN_05635 or NCJBIN_06965 or NCJBIN_06970 or NCJBIN_17810 or NCJBIN_20240 or NCJBIN_21260.

Phosphonate and phosphinate metabolism
- Pyruvate + Ciliatine <-> L-Alanine + Phosphonoacetaldehyde in the cytosol. (2-Aminoethyl)phosphonate:pyruvate aminotransferase (EC 2.6.1.37), encoded by NCJBIN_17925.
- H2O + Phosphonoacetaldehyde -> Phosphate + H+ + Acetaldehyde in the cytosol. 2-Phosphonoacetaldehyde phosphonohydrolase (EC 3.11.1.1), encoded by NCJBIN_17930.

L-lysine biosynthesis I
- Pyruvate + L-Aspartate4-semialdehyde -> 2 H2O + H+ + Dihydrodipicolinate in the cytosol. L-Aspartate-4-semialdehyde hydro-lyase (adding pyruvate and cyclizing) (EC 4.2.1.52), encoded by NCJBIN_19370.

Carbon fixation in photosynthetic organisms
- Sedoheptulose 1,7-bisphosphate <-> Glycerone-phosphate + D-Erythrose4-phosphate in the cytosol. Sedoheptulose 1,7-bisphosphate D-glyceraldehyde-3-phosphate-lyase (EC 4.1.2.-, 4.1.2.13), encoded by NCJBIN_09760 or NCJBIN_11105.
- D-fructose-6-phosphate + Glyceraldehyde3-phosphate <-> D-Xylulose5-phosphate + D-Erythrose4-phosphate in the cytosol. D-Fructose 6-phosphate:D-glyceraldehyde-3-phosphate glycolaldehyde transferase (EC 2.2.1.1), encoded by NCJBIN_13215 or NCJBIN_02020 or NCJBIN_02025.

Aminobenzoate degradation
- H2O + Benzamide -> NH3 + Benzoate in the cytosol. Acylamide aminohydrolase (EC 3.5.1.4), encoded by NCJBIN_13010 or NCJBIN_18845.
- H2O + 4-Nitrophenyl phosphate -> Phosphate + PNP in the cytosol. 4-Nitrophenyl phosphate phosphohydrolase (EC 3.1.3.1, 3.1.3.2, 3.1.3.41), encoded by NCJBIN_02030 or NCJBIN_03315 or NCJBIN_08865 or NCJBIN_14715.

1,3-propanediol biosynthesis (engineered)
- D-Glucose [extracellular] + H+ [extracellular] -> D-Glucose [cytosol] + H+ [cytosol]. D-glucose transport in via proton symport, encoded by NCJBIN_14915.

Lipoic acid metabolism
- ATP + Lipoate -> PPi + Lipoyl-AMP in the cytosol. ATP:lipoate adenylyltransferase (EC 2.7.7.63), encoded by NCJBIN_11970.
- ATP + (R)-Lipoic acid -> PPi + Lipoyl-AMP in the cytosol. ATP:lipoate adenylyltransferase (EC 2.7.7.63), encoded by NCJBIN_11970.

superoxide radicals degradation
- O2 + H2O2 -> 2 H+ + 2 O2- in the cytosol. Superoxide:superoxide oxidoreductase (EC 1.15.1.1), encoded by NCJBIN_19930.

rubber biosynthesis
- Isopentenyldiphosphate + Farnesyldiphosphate -> PPi + H+ + trans,trans,cis-Geranylgeranyl diphosphate in the cytosol. Farnesyl diphosphate:Isopentenyl diphosphate farnesyl cistransferase (EC 2.5.1.-), encoded by NCJBIN_05320.

Sulfur metabolism
- H2O + 3-phosphoadenylylsulfate -> Phosphate + APS in the cytosol. 3'-Phospho-5'-adenylyl sulfate 3'-phosphohydrolase (EC 3.1.3.7), encoded by NCJBIN_02570.
- 3-phosphoadenylylsulfate + trdrd -> Adenosine 3-5-bisphosphate + H+ + Sulfite + trdox in the cytosol. adenosine 3',5'-bisphosphate,sulfite:oxidized-thioredoxin oxidoreductase (3'-phosphoadenosine-5'-phosphosulfate -forming) (EC 1.8.4.8), encoded by NCJBIN_02530 or NCJBIN_07895 or NCJBIN_11065 or NCJBIN_13465 or NCJBIN_13470 or NCJBIN_18825.

Glutathione metabolism
- H2O + Cys-Gly <-> Glycine + L-Cysteine in the cytosol. L-cysteinylglycine dipeptidase (EC 3.4.11.1, 3.4.11.2, 3.4.11.23), encoded by NCJBIN_07605 or NCJBIN_08725 or NCJBIN_09520 or NCJBIN_10965 or NCJBIN_12130 or NCJBIN_17855 or NCJBIN_18870 or NCJBIN_22065 or NCJBIN_11340 or NCJBIN_13485.
- H2O2 + 2 GSH -> 2 H2O + Oxidized glutathione in the cytosol. Glutathione:hydrogen-peroxide oxidoreductase (EC 1.11.1.9), encoded by NCJBIN_19800.

heterolactic fermentation
- NAD + 6-Phospho-D-gluconate -> NADH + CO2 + D-Ribulose5-phosphate in the cytosol. rxn11040 (EC 1.1.1.343, 1.1.1.44), encoded by NCJBIN_16275.

Tyrosine metabolism
- H+ + Fumarate + Acetoacetate <-> H2O + Fumarylacetoacetate in the cytosol. 4-fumarylacetoacetate fumarylhydrolase (EC 3.7.1.2), encoded by NCJBIN_09590.
- H+ + L-Tyrosine -> Tyramine + CO2 in the cytosol. L-tyrosine carboxy-lyase (tyramine-forming) (EC 4.1.1.25, 4.1.1.28), no gene assigned.

D-Alanine metabolism
- L-Alanine <-> D-Alanine in the cytosol. alanine racemase (EC 5.1.1.1), encoded by NCJBIN_10385 or NCJBIN_16450 or NCJBIN_19720.
- ATP + 2 D-Alanine -> ADP + Phosphate + H+ + Ala-Ala in the cytosol. D-AlanineD-Alanine ligase (ADP-forming) (EC 6.3.2.4), encoded by NCJBIN_03150.

superpathway of methylglyoxal degradation
- D-Lactate + Ubiquinone-8 -> Pyruvate + Ubiquinol-8 in the cytosol. D-lactate dehydrogenase (EC 1.1.-.-, 1.1.2.4, 1.1.5.-), encoded by NCJBIN_14380.

aerobic respiration I (cytochrome c)
- NADH + H+ + Ubiquinone-8 -> NAD + Ubiquinol-8 in the cytosol. dihydronicotinamide adenine dinucleotide-coenzyme Q reductase (EC 1.6.5.2, 1.6.5.3, 1.6.5.9), encoded by NCJBIN_13745 or NCJBIN_18035.
- Succinate + Ubiquinone-8 -> Fumarate + Ubiquinol-8 in the cytosol. fumarate reductase complex (i.e. FRD, involved in anaerobic respiration, repressed in aerobic respiration) (EC 1.3.5.1, 1.3.99.1), encoded by NCJBIN_07425 and NCJBIN_07425 and NCJBIN_07430 and NCJBIN_07420 and NCJBIN_07430.

vancomycin resistance I
- H2O + Ala-Ala <-> 2 D-Alanine in the cytosol. D-Ala-D-Ala dipeptidase (EC 3.4.13.22, 3.4.17.14), encoded by NCJBIN_07905.

acetoin degradation
- NAD + CoA + ACTN <-> NADH + Acetyl-CoA + H+ + Acetaldehyde in the cytosol. acetyl-CoA:acetoin O-acetyltransferase (EC 2.3.1.190), encoded by NCJBIN_11980 and NCJBIN_11980.

ophiobolin F biosynthesis
- Isopentenyldiphosphate + Geranylgeranyl diphosphate -> PPi + H+ + pendp in the cytosol. geranylgeranyl-diphosphate:isopentenyl-diphosphate transtransferase (EC 2.5.1.81), encoded by NCJBIN_07265.

enterobacterial common antigen biosynthesis
- UDP-N-acetylglucosamine + Undecaprenylphosphate <-> UMP + Undecaprenyl diphospho N-acetyl-glucosamine in the cytosol. UDP-N-acetyl-D-glucosamine:undecaprenyl-phosphate N-acetyl-D-glucosamine phosphotransferase (EC 2.7.8.33), encoded by NCJBIN_03695 or NCJBIN_03680.

Carotenoid biosynthesis
- 7,9,7',9'-Tetra-cis-lycopene <-> Lycopene in the cytosol. 7,9,7',9'-tetracis-lycopene cis-trans-isomerase (EC 5.2.1.-, 5.2.1.13), encoded by NCJBIN_05795.

long-chain fatty acid activation
- ATP + CoA + ocdca -> PPi + AMP + H+ + strcoa in the cytosol. acyl-coenzyme A ligase (EC 6.2.1.3), encoded by NCJBIN_00045 or NCJBIN_08820 or NCJBIN_15795 or NCJBIN_18030 or NCJBIN_22040.
- ATP + CoA + Myristic acid -> PPi + AMP + H+ + Myristoyl-CoA in the cytosol. acyl-coenzyme A ligase (EC 6.2.1.3), encoded by NCJBIN_00045 or NCJBIN_08820 or NCJBIN_15795 or NCJBIN_18030 or NCJBIN_22040.

Carbon fixation pathways in prokaryotes
- FAD + Succinate + H+ -> Fumarate + FADH2 in the cytosol. Succinate:(acceptor) oxidoreductase (EC 1.3.99.1), encoded by NCJBIN_07430 and NCJBIN_07425.

Styrene degradation
- H2O + Acrylamide -> NH3 + Acrylate in the cytosol. AMID5 (EC 3.5.1.4), encoded by NCJBIN_13010 or NCJBIN_18845.

trehalose biosynthesis I
- UDP-glucose + D-glucose-6-phosphate <-> UDP + Trehalose 6-phosphate in the cytosol. UDPglucose:D-glucose-6-phosphate 1-alpha-D-glucosyltransferase (EC 2.4.1.15), encoded by NCJBIN_19130.

superpathway of histidine, purine, and pyrimidine biosynthesis
- S-Dihydroorotate + Ubiquinone-8 -> Orotate + Ubiquinol-8 in the cytosol. (S)-dihydroorotate:quinone oxidoreductase (EC 1.3.3.1, 1.3.5.2), encoded by NCJBIN_19390.

9-decynoate biosynthesis
- ATP + Decanoate + ACP -> PPi + AMP + H+ + Decanoyl-ACP in the cytosol. acyl-[acyl-carrier-protein] synthetase  (n-C10:0) (EC 6.2.1.20), encoded by NCJBIN_05700 or NCJBIN_05730 or NCJBIN_05895 or NCJBIN_22885.

sedoheptulose bisphosphate bypass
- ATP + Sedoheptulose7-phosphate -> ADP + H+ + Sedoheptulose 1,7-bisphosphate in the cytosol. ATP:Sedoheptulose 7-phosphate 1-phosphotransferase (EC 2.7.1.11), encoded by NCJBIN_05840 or NCJBIN_11385 or NCJBIN_11590.

superpathway of purine nucleotides de novo biosynthesis II
- ATP + Formate + GAR -> ADP + Phosphate + H+ + N-Formyl-GAR in the cytosol. glycinamide ribonucleotide transformylase (EC 2.1.2.-), encoded by NCJBIN_16110.

pentose phosphate pathway (oxidative branch) I
- NADP + D-glucose-6-phosphate -> NADPH + H+ + 6-phospho-D-glucono-1-5-lactone in the cytosol. D-glucose-6-phosphate:NADP+ 1-oxidoreductase (EC 1.1.1.363, 1.1.1.49), encoded by NCJBIN_16675.

Sphingolipid metabolism
- L-Serine + H+ + Palmitoyl-CoA -> CoA + CO2 + 3-Dehydrosphinganine in the cytosol. Palmitoyl-CoA:L-serine C-palmitoyltransferase (decarboxylating) (EC 2.3.1.50), encoded by NCJBIN_18680.

lactate biosynthesis (archaea)
- Glyceraldehyde3-phosphate -> Phosphate + enolaldehyde in the cytosol. RXN-8075, encoded by NCJBIN_02750.

thiazole biosynthesis II (aerobic bacteria)
- 1-deoxy-D-xylulose5-phosphate + Iminoglycine + C-terminal Gly-NH-CH(2)-C(O)SH residue -> 2 H2O + H+ + (2R,5Z)-4-methyl-5-[2-(phosphonatooxy)ethylidene]-2,5-dihydro-1,3-thiazole-2-carboxylate + C-terminal Gly-Gly residue in the cytosol. thiazole synthase (EC 2.8.1.10), encoded by NCJBIN_19945.
- ATP + C-terminal Gly-Gly residue -> PPi + Adenylated-ThiS-Proteins in the cytosol. ATP:[ThiS] adenylyltransferase (EC 2.7.7.73, 2.7.7.M15), encoded by NCJBIN_19970.

pyruvate fermentation to acetate and lactate I
- NAD + CoA + Pyruvate -> NADH + CO2 + Acetyl-CoA in the cytosol. pyruvate:NAD+ 2-oxidoreductase (CoA-acetylating) (EC 1.2.1.-, 1.2.1.M10, 1.2.4.1), encoded by NCJBIN_06280.

superpathway of branched chain amino acid biosynthesis
- NADP + (2R)-2,3-dihydroxy-3-methylbutanoate <-> NADPH + H+ + (2S)-2-hydroxy-2-methyl-3-oxobutanoate in the cytosol. (R)-2,3-Dihydroxy-3-methylbutanoate:NADP+ oxidoreductase (isomerizing) (EC 1.1.1.86), encoded by NCJBIN_11735 or NCJBIN_14655.

ATP biosynthesis
- ADP [cytosol] + Phosphate [cytosol] + 4 H+ [extracellular] <-> H2O [cytosol] + ATP [cytosol] + 3 H+ [cytosol]. F(1)-ATPase (EC 3.6.3.14, 7.1.2.2), encoded by NCJBIN_20075 or NCJBIN_20050 or NCJBIN_20055 or NCJBIN_20080 or NCJBIN_20070 or NCJBIN_20065 or NCJBIN_20060.

superpathway of fucose and rhamnose degradation
- alpha-L-Rhamnose <-> beta-L-Rhamnose in the cytosol. RXN0-5306 (EC 5.1.3.-, 5.1.3.32), encoded by NCJBIN_00895 or NCJBIN_01130 or NCJBIN_01240.
- 6-deoxy-alpha-L-galactopyranose <-> 6-deoxy-beta-L-galactopyranose in the cytosol. RXN0-5298 (EC 5.1.3.-, 5.1.3.29), encoded by NCJBIN_01130 or NCJBIN_01240.

thiamine diphosphate biosynthesis I (E. coli)
- 2 H+ + 4-Amino-2-methyl-5-diphosphomethylpyrimidine + (2R,5Z)-4-methyl-5-[2-(phosphonatooxy)ethylidene]-2,5-dihydro-1,3-thiazole-2-carboxylate -> CO2 + PPi + Thiamine phosphate in the cytosol. thiamin phosphate synthase (EC 2.5.1.3), encoded by NCJBIN_19940.

biotin biosynthesis II
- L-Lysine + 8-Amino-7-oxononanoate <-> 7-8-Diaminononanoate + Allysine in the cytosol. L-lysine:8-amino-7-oxononanoate aminotransferase (EC 2.6.1.105), encoded by NCJBIN_16170.

thiazole biosynthesis I (facultative anaerobic bacteria)
- NADPH + S-Adenosyl-L-methionine + L-Tyrosine -> NADP + L-Methionine + p-Cresol + 5'-Deoxyadenosine + Iminoglycine in the cytosol. [c0] (EC 4.1.99.19), encoded by NCJBIN_19965.

methylerythritol phosphate pathway I
- H2O + 1-Hydroxy-2-methyl-2-butenyl 4-diphosphate + Oxidized-flavodoxins <-> 2 H+ + 2-C-methyl-D-erythritol2-4-cyclodiphosphate + Reduced-flavodoxins in the cytosol. [c0] (EC 1.17.7.3), encoded by NCJBIN_08485.

lipoate biosynthesis and incorporation III (Bacillus)
- Octanoyl-ACP + Gcv-H <-> H+ + ACP + N(6)-octanoyl-L-lysine residue in the cytosol. octanoyl:GcvH transferase (EC 2.3.1.181), encoded by NCJBIN_18025.

mycobacterial sulfolipid biosynthesis
- 3-phosphoadenylylsulfate + TRHL -> Adenosine 3-5-bisphosphate + H+ + 2-O-sulfo-alpha,alpha-trehalose in the cytosol. [c0] (EC 2.8.2.37), encoded by NCJBIN_02545.

Entner-Doudoroff pathway III (semi-phosphorylative)
- H2O + NAD + Glyceraldehyde3-phosphate -> NADH + 2 H+ + 3-Phosphoglycerate in the cytosol. RXN-3443 (EC 1.2.1.3), encoded by NCJBIN_10595.

thioredoxin pathway
- NADP + Red-Thioredoxin <-> NADPH + H+ + Ox-Thioredoxin in the cytosol. NADPH-thioredoxin reductase (EC 1.8.1.9), encoded by NCJBIN_20445.

glycogen degradation I
- Phosphate + Maltotetraose <-> Glucose-1-phosphate + Amylotriose in the cytosol. maltodextrin phosphorylase (EC 2.4.1.1), encoded by NCJBIN_20040.

thiazole component of thiamine diphosphate biosynthesis I
- L-Cysteine + Sulfur-Carrier-Proteins-ThiI -> L-Alanine + C15812 in the cytosol. cysteine:[ThiI sulfur-carrier protein]-L-cysteine sulfurtransferase desulfurase, encoded by NCJBIN_08150.

tetrahydromethanopterin biosynthesis
- 4-(beta-D-ribofuranosyl)-N-succinylaminobenzene 5'-phosphate <-> Fumarate + (1S)-1-(4-aminophenyl)-1,4-anhydro-5-O-phosphonato-D-ribitol in the cytosol. [c0] (EC 4.3.2.-), encoded by NCJBIN_09530.

phosphopantothenate biosynthesis III (archaebacteria)
- H2O + 3-Methyl-2-oxobutanoate + 5,10-Methylenetetrahydromethanopterin <-> 2-Dehydropantoate + H4MPT in the cytosol. [c0] (EC 2.1.2.11), encoded by NCJBIN_15935.

aminopropanol phosphate biosynthesis II
- H+ + L-2-Amino-acetoacetate -> CO2 + Aminoacetone in the cytosol. L-2-amino-3-oxobutanoate decarboxylation (spontaneous), no gene assigned.

L-lysine degradation VII
- H2O2 + 2-Oxo-6-aminocaproate -> H2O + CO2 + 5-Aminopentanoate in the cytosol. RXN-8243, no gene assigned.

coenzyme M biosynthesis I
- Sulfoacetaldehyde + L-Cysteine -> 2-(sulfomethyl)thiazolidine-4-carboxylic acid + H2O in the cytosol. sulfomethyl thiazolidine synthase, no gene assigned.
- sulfoethylcysteine + H2O -> NH3 + Pyruvate + CoM in the cytosol. coenzyme M synthase, no gene assigned.

archaetidylinositol biosynthesis
- Inositol 3-phosphate + 5'-O-[({[(2S)-2,3-bis{[(3R,7R,11R)-3,7,11,15-tetramethylhexadecyl]oxy}propoxy]phosphinato}oxy)phosphinato]cytidine -> CMP + H+ + (2S)-2,3-bis{[(3R,7R,11R)-3,7,11,15-tetramethylhexadecyl]oxy}propyl (1S,2R,3S,4S,5R,6R)-2,3,4,6-tetrahydroxy-5-(phosphonatooxy)cyclohexyl phosphate in the cytosol. rxn44994_c0 (EC 2.7.8.39), no gene assigned.
- H2O + (2S)-2,3-bis{[(3R,7R,11R)-3,7,11,15-tetramethylhexadecyl]oxy}propyl (1S,2R,3S,4S,5R,6R)-2,3,4,6-tetrahydroxy-5-(phosphonatooxy)cyclohexyl phosphate -> Phosphate + 2,3-O-diphytanyl-sn-glycero-1-phospho-myo-inositol in the cytosol. rxn47256_c0, no gene assigned.